Path2Models BMID000000141327: Toluene degradation
Organism: Enterobacter aerogenes (strain ATCC 13048 / DSM 30053 / JCM 1235 / KCTC 2190 / NBRC 13534 / NCIMB 10102 / NCTC 10006)
11 reactions and 11 genes.
The model assigns no subsystems; reactions are grouped by the KEGG pathway of their KEGG reaction, so a group may be only a fragment of its pathway. Arrows are two-way because the pipeline did not curate directions.

reaction | equation | compartment | EC | gene rule | PMID
Aromatic alcohol:NAD+ oxidoreductase | H(+) + NADH(2-) + benzaldehyde ⇌ benzyl alcohol + NAD(+) | intracellular | 1.1.1.1, 1.1.1.245, 1.1.1.90 | EAE_20245 or MetaCyc_GHNA_3873_MONOMER | -
toluene,NADH:oxygen oxidoreductase (1,2-hydroxylating) | H(+) + NADH(2-) + dioxygen + toluene ⇌ toluene-cis-1,2-dihydrodiol + NAD(+) | intracellular | 1.14.12.11 | EAE_03025 or EAE_03055 | -
4-Methylmuconolactone lyase (decyclizing) | H(+) + 3-methyl-cis,cis-muconate ⇌ 4-carboxylatomethyl-4-methylbut-2-en-1,4-olide(1-) | intracellular | 5.5.1.1, 5.5.1.7 | EAE_19910 | -
4-Methylcatechol:oxygen 1,2-oxidoreductase(decyclizing) | 2 H(+) + 3-methyl-cis,cis-muconate ⇌ dioxygen + 4-methylcatechol | intracellular | 1.13.11.1 | EAE_19900 | -
Toluene,NADPH:oxogen oxidoreductase (3-hydroxylating) | H2O + 3-phenylphenol + NADP(+) ⇌ H(+) + dioxygen + NADPH + toluene | intracellular | 1.14.13.- | EAE_14220 | -
dienelactone hydrolase | H2O + 3-Chloro-2-methyldienelactone ⇌ H(+) + 3-chloro-2-methyl-maleylacetate | intracellular | 3.1.1.45 | EAE_07980 | -
dienelactone hydrolase | H2O + 2-chloro-5-methyl-dienelactone ⇌ H(+) + 2-chloro-5-methyl-maleylacetate | intracellular | 3.1.1.-, 3.1.1.45 | EAE_07980 | -
muconate cycloisomerase | H(+) + 3-methyl-cis,cis-muconate ⇌ 4-carboxylatomethyl-3-methylbut-2-en-1,4-olide(1-) | intracellular | 5.5.1.1 | EAE_19910 | -
3-methyl-5-oxo-2,5-dihydrofuran-2-acetate delta3-delat2-isomerase | 4-carboxylatomethyl-3-methylbut-2-en-1,4-olide(1-) ⇌ 4-methyl-3-oxoadipate-enol-lactone | intracellular | 5.3.3.-, 5.3.3.4, 5.5.1.- | MetaCyc_GHNA_4047_MONOMER | -
R09226 | H2O + 4-methyl-3-oxoadipate-enol-lactone ⇌ H(+) + 4-methyl-3-oxoadipate | intracellular | 3.1.1.-, 3.1.1.24 | MetaCyc_GHNA_3704_MONOMER | -
R05599 | H2O + (E)-2-benzylidenesuccinyl-CoA(5-) ⇌ 2-carboxymethyl-3-hydroxyphenylpropionyl-CoA | intracellular | 4.2.1.- | MetaCyc_GHNA_4171_MONOMER | -

Genes: EAE_03025, EAE_03055, EAE_20245, MetaCyc_GHNA_3873_MONOMER, EAE_19910, EAE_19900, EAE_07980, EAE_14220, MetaCyc_GHNA_4047_MONOMER, MetaCyc_GHNA_3704_MONOMER, MetaCyc_GHNA_4171_MONOMER